One subsystem of EMBL GEMs Gemella haemolysans ATCC 10379, a genome-scale metabolic model of Gemella haemolysans ATCC 10379: 68 reactions and 47 genes.
The model file names no subsystems; reactions are grouped by the subsystem or pathway that their identifiers have in BiGG, VMH, KEGG or MetaCyc, so a group may be only a fragment of its pathway.

- 3'-AMP [extracellular space] + H+ [extracellular space] <=> H+ [cytosol] + 3'-AMP [cytosol]. 3  AMP transport inout via proton symport, no gene assigned.
- L Arabinitol [extracellular space] <=> L Arabinitol [cytosol]. L arabinitol transport via passive diffusion, no gene assigned.
- 4-Aminobenzoate [extracellular space] <=> 4-Aminobenzoate [cytosol]. 4 aminobenzoate extracellular to cytosol, no gene assigned.
- Beta-Alanine [extracellular space] + H+ [extracellular space] => Beta-Alanine [cytosol] + H+ [cytosol]. Beta Alanine transport in via proton symport, no gene assigned.
- R R 2 3 Butanediol [cytosol] <=> R R 2 3 Butanediol [extracellular space]. R R  butanediol transport, no gene assigned.
- Calcium [cytosol] + H+ [extracellular space] <=> H+ [cytosol] + Calcium [extracellular space]. Calcium transport inout via proton antiporter, no gene assigned.
- ATP [cytosol] + Cadmium [cytosol] + H2O [cytosol] => ADP [cytosol] + H+ [cytosol] + Phosphate [cytosol] + Cadmium [extracellular space]. Cadmium transport out via ABC system (EC 3.6.3.46), encoded by F4V11_RS06435 [WP_003144489_1] or WP_003145266.1.
- Cadmium [cytosol] + H+ [extracellular space] + Potassium [extracellular space] => H+ [cytosol] + Potassium [cytosol] + Cadmium [extracellular space]. Cadminum transport out via antiport, encoded by F4V11_RS02755 [WP_003145348_1].
- ATP [cytosol] + H2O [cytosol] + Choline [extracellular space] => ADP [cytosol] + Choline [cytosol] + H+ [cytosol] + Phosphate [cytosol]. Choline transport via ABC system, encoded by F4V11_RS06060 [WP_004263820_1] and F4V11_RS06055 [WP_004263910_1].
- ATP [cytosol] + H2O [cytosol] + Co2+ [extracellular space] => ADP [cytosol] + Co2+ [cytosol] + H+ [cytosol] + Phosphate [cytosol]. Cobalt transport via ABC system, encoded by F4V11_RS02480 [WP_003144867_1] and F4V11_RS02485 [WP_003144940_1] and F4V11_RS02490 [WP_003145303_1].
- ATP [cytosol] + H2O [cytosol] + L-Carnitine [extracellular space] => ADP [cytosol] + L-Carnitine [cytosol] + H+ [cytosol] + Phosphate [cytosol]. L-carnitine transport via ABC system, encoded by F4V11_RS06060 [WP_004263820_1] and F4V11_RS06055 [WP_004263910_1].
- D-Alanine [extracellular space] + H+ [extracellular space] <=> D-Alanine [cytosol] + H+ [cytosol]. D-alanine transport via proton symport, encoded by F4V11_RS01900 [WP_003145257_1].
- Dodecanoate (n-C12:0) [periplasm] + H+ [periplasm] => Dodecanoate (n-C12:0) [cytosol] + H+ [cytosol]. Dodecanoate transport via proton symport, no gene assigned.
- Dihydroxyacetone [extracellular space] <=> Dihydroxyacetone [cytosol]. Dihydroxyacetone transport via facilitated diffusion, no gene assigned.
- ATP [cytosol] + H2O [cytosol] + Cys-Gly [extracellular space] => ADP [cytosol] + Cys-Gly [cytosol] + H+ [cytosol] + Phosphate [cytosol]. Dipeptide transport via ABC system  cgly, no gene assigned.
- ATP [cytosol] + H2O [cytosol] + Fe2+ [extracellular space] => ADP [cytosol] + Fe2+ [cytosol] + H+ [cytosol] + Phosphate [cytosol]. Iron (II) transport via ABC system, encoded by obgE [WP_003144998_1].
- Fe3+ [extracellular space] => Fe3+ [cytosol]. Ferric iron uptake, plasma membrane, encoded by F4V11_RS04545 [WP_004263343_1] and efeO [WP_004263396_1] and efeB [WP_004263509_1].
- Formate [extracellular space] + H+ [extracellular space] => Formate [cytosol] + H+ [cytosol]. Formate transport in via proton symport, encoded by F4V11_RS07535 [WP_003144765_1].
- Phosphoenolpyruvate [cytosol] + D-Fructose [extracellular space] => D-Fructose 1-phosphate [cytosol] + Pyruvate [cytosol]. D-fructose transport via PEP:Pyr PTS, encoded by F4V11_RS08375 [WP_003144464_1] or (F4V11_RS08375 [WP_003144464_1] and ptsP [WP_003145081_1] and F4V11_RS00760 [WP_003145399_1]).
- Fumarate [extracellular space] + H+ [extracellular space] <=> Fumarate [cytosol] + H+ [cytosol]. Fumarate reversible transport via symport, no gene assigned.
- Phosphoenolpyruvate [cytosol] + Galactitol [extracellular space] => Galactitol 1-phosphate [cytosol] + Pyruvate [cytosol]. Galactitol transport via PEP:Pyr PTS, no gene assigned.
- H+ [extracellular space] + D Gluconate [extracellular space] => H+ [cytosol] + D Gluconate [cytosol]. D gluconate transport via proton symport, encoded by WP_003145573.1.
- D-Gluconate [extracellular space] + H+ [extracellular space] <=> D-Gluconate [cytosol] + H+ [cytosol]. D-gluconate transport via proton symport, reversible, encoded by WP_003145573.1.
- ATP [cytosol] + H2O [cytosol] + L-Glutamate [extracellular space] => ADP [cytosol] + L-Glutamate [cytosol] + H+ [cytosol] + Phosphate [cytosol]. L-glutamate transport via ABC system (EC 3.6.3.21), encoded by F4V11_RS08245 [WP_003144755_1] and F4V11_RS08240 [WP_003144821_1].
- L-Glutamate [extracellular space] + H+ [extracellular space] <=> L-Glutamate [cytosol] + H+ [cytosol]. L glutamate transport via proton symport  reversible, encoded by gltS [WP_004263889_1].
- L-Glutamate [extracellular space] + Sodium [extracellular space] => L-Glutamate [cytosol] + Sodium [cytosol]. Na+/glutamate symport, encoded by gltS [WP_004263889_1] or F4V11_RS05280 [WP_004264476_1].
- Glycerol 3-phosphate [extracellular space] + H+ [extracellular space] => Glycerol 3-phosphate [cytosol] + H+ [cytosol]. Glycerol 3 phosphate transport in via proton symport, encoded by pgtP [WP_004264000_1].
- ATP [cytosol] + H2O [cytosol] + Glycine betaine [extracellular space] => ADP [cytosol] + Glycine betaine [cytosol] + H+ [cytosol] + Phosphate [cytosol]. Glycine betaine transport via ABC system, encoded by F4V11_RS06060 [WP_004263820_1] and F4V11_RS06055 [WP_004263910_1].
- Glycine betaine [extracellular space] + H+ [extracellular space] <=> Glycine betaine [cytosol] + H+ [cytosol]. Glycine betaine transport via proton symport, reversible, no gene assigned.
- Phosphate [cytosol] + Glycerol 3-phosphate [extracellular space] => Glycerol 3-phosphate [cytosol] + Phosphate [extracellular space]. Glycerol-3-phosphate : phosphate antiporter, encoded by pgtP [WP_004264000_1].
- H+ [periplasm] + Hexadecanoate (n-C16:0) [periplasm] => H+ [cytosol] + Hexadecanoate (n-C16:0) [cytosol]. Hexadecanoate transport via proton symport, no gene assigned.
- H+ [extracellular space] + L-Histidine [extracellular space] <=> H+ [cytosol] + L-Histidine [cytosol]. L histidine reversible transport via proton symport, no gene assigned.
- Indole 3 acetaldehyde [cytosol] <=> Indole 3 acetaldehyde [extracellular space]. Indoleacetaldehyde transport  extracellular, no gene assigned.
- H+ [extracellular space] + L-Isoleucine [extracellular space] <=> H+ [cytosol] + L-Isoleucine [cytosol]. L isoleucine reversible transport via proton symport, encoded by brnQ [WP_003144778_1] or brnQ [WP_004264396_1].
- H+ [extracellular space] + L-Leucine [extracellular space] <=> H+ [cytosol] + L-Leucine [cytosol]. L leucine reversible transport via proton symport, encoded by brnQ [WP_003144778_1] or brnQ [WP_004264396_1].
- ATP [cytosol] + H2O [cytosol] + Maltose [extracellular space] => ADP [cytosol] + H+ [cytosol] + Maltose [cytosol] + Phosphate [cytosol]. Maltose transport via ABC system (EC 3.6.3.19), no gene assigned.
- ATP [cytosol] + H2O [cytosol] + Maltoheptaose [extracellular space] => ADP [cytosol] + H+ [cytosol] + Maltoheptaose [cytosol] + Phosphate [cytosol]. MALTHPabc, no gene assigned.
- H+ [extracellular space] + D-Mannose 6-phosphate [extracellular space] <=> H+ [cytosol] + D-Mannose 6-phosphate [cytosol]. MAN6P transport inout via proton symport, no gene assigned.
- ATP [cytosol] + H2O [cytosol] + L-Methionine [extracellular space] => ADP [cytosol] + H+ [cytosol] + L-Methionine [cytosol] + Phosphate [cytosol]. L-methionine transport via ABC system, encoded by (F4V11_RS02080 [WP_003144966_1] and F4V11_RS02075 [WP_003145065_1] and F4V11_RS01755 [WP_004392833_1]) or (F4V11_RS02620 [WP_003145517_1] and F4V11_RS02625 [WP_003145653_1] and F4V11_RS02630 [WP_003145714_1]).
- ATP [cytosol] + H2O [cytosol] + L methionine R oxide [extracellular space] => ADP [cytosol] + H+ [cytosol] + Phosphate [cytosol] + L methionine R oxide [cytosol]. L methionine R oxide transport via ABC system, encoded by F4V11_RS02080 [WP_003144966_1] and F4V11_RS02075 [WP_003145065_1] and F4V11_RS01755 [WP_004392833_1].
- Magnesium [extracellular space] => Magnesium [cytosol]. Magnesium transport in/out via permease (no H+), encoded by corA [WP_003144845_1].
- H+ [extracellular space] + Mn2+ [extracellular space] => H+ [cytosol] + Mn2+ [cytosol]. Manganese transport in via proton symport, encoded by F4V11_RS01760 [WP_003145288_1].
- ATP [cytosol] + H2O [cytosol] + Methanesulfonate [extracellular space] => ADP [cytosol] + H+ [cytosol] + Methanesulfonate [cytosol] + Phosphate [cytosol]. Methanesulfonate transport via ABC system, encoded by F4V11_RS07420 [WP_003144840_1] and F4V11_RS06970 [WP_004264142_1] and F4V11_RS06960 [WP_040464264_1].
- Sodium [cytosol] + 2 H+ [extracellular space] => 2 H+ [cytosol] + Sodium [extracellular space]. Sodium proton antiporter (H:NA is 2), encoded by F4V11_RS01690 [WP_004263188_1].
- H+ [periplasm] + Undecaprenyl diphosphate galactose-rhamnose-mannose-abequose-acetyl [cytosol] => H+ [cytosol] + Undecaprenyl diphosphate galactose-rhamnose-mannose-abequose-acetyl [periplasm]. O-antigen unit (O5) translocase, no gene assigned.
- Undecaprenyl diphosphate galactose-rhamnose-mannose-abequose-acetyl [periplasm] => Undecaprenyl diphosphate galactose-rhamnose-mannose-abequose-acetyl [extracellular space]. O-antigen unit (O5) translocase, no gene assigned.
- H+ [periplasm] + Octadecanoate (n-C18:0) [periplasm] => H+ [cytosol] + Octadecanoate (n-C18:0) [cytosol]. Octadecanoate transport via proton symport, no gene assigned.
- H+ [periplasm] + Octadecenoate (n-C18:1) [periplasm] => H+ [cytosol] + Octadecenoate (n-C18:1) [cytosol]. Octadecenoate transport via proton symport, no gene assigned.
- Phthiocerol dimycocerosate A (Mtb) [cytosol] => Phthiocerol dimycocerosate A (Mtb) [extracellular space]. Pdima translocase, no gene assigned.
- H+ [extracellular space] + L-Phenylalanine [extracellular space] <=> H+ [cytosol] + L-Phenylalanine [cytosol]. L phenylalanine reversible transport via proton symport, no gene assigned.
- 3 Sodium [extracellular space] + Phosphate [extracellular space] => 3 Sodium [cytosol] + Phosphate [cytosol]. Phosphate transport in/out via three Na+ symporter, encoded by F4V11_RS02560 [WP_003145435_1].
- ATP [cytosol] + H2O [cytosol] + L-Proline [extracellular space] => ADP [cytosol] + H+ [cytosol] + Phosphate [cytosol] + L-Proline [cytosol]. L-proline transport via ABC system, encoded by F4V11_RS06060 [WP_004263820_1] and F4V11_RS06055 [WP_004263910_1].
- H+ [extracellular space] + Riboflavin [extracellular space] => H+ [cytosol] + Riboflavin [cytosol]. Riboflavin transport in via proton symport, encoded by F4V11_RS03820 [WP_003144089_1].
- H+ [extracellular space] + Sulfate [extracellular space] => H+ [cytosol] + Sulfate [cytosol]. Sulfate transport in via proton symport, encoded by F4V11_RS06695 [WP_004263917_1].
- ATP [cytosol] + H2O [cytosol] + Spermidine [extracellular space] => ADP [cytosol] + H+ [cytosol] + Phosphate [cytosol] + Spermidine [cytosol]. Spermidine transport via ABC system (EC 3.6.3.31), encoded by F4V11_RS00915 [WP_003144999_1] and F4V11_RS00930 [WP_003145401_1] and F4V11_RS00920 [WP_003145632_1] and F4V11_RS00925 [WP_003145718_1].
- Sulfur [extracellular space] <=> Sulfur [cytosol]. Sulfur diffusion, spontaneous (no gene).
- H+ [cytosol] + Succinate [cytosol] => H+ [extracellular space] + Succinate [extracellular space]. Succinate efflux via proton symport, no gene assigned.
- H+ [extracellular space] + L-Tryptophan [extracellular space] <=> H+ [cytosol] + L-Tryptophan [cytosol]. L tryptophan reversible transport via proton symport, no gene assigned.
- H+ [periplasm] + Tetradecanoate (n-C14:0) [periplasm] => H+ [cytosol] + Tetradecanoate (n-C14:0) [cytosol]. Tetradecanoate transport via proton symport, no gene assigned.
- H+ [extracellular space] + L-Tyrosine [extracellular space] <=> H+ [cytosol] + L-Tyrosine [cytosol]. L tyrosine reversible transport via proton symport, no gene assigned.
- H+ [extracellular space] + Uracil [extracellular space] => H+ [cytosol] + Uracil [cytosol]. Uracil transport in via proton symport, encoded by F4V11_RS02525 [WP_003144928_1].
- H+ [extracellular space] + Urate [extracellular space] <=> H+ [cytosol] + Urate [cytosol]. Urate permease, encoded by F4V11_RS02830 [WP_003144913_1].
- H+ [extracellular space] + L-Valine [extracellular space] <=> H+ [cytosol] + L-Valine [cytosol]. L valine reversible transport via proton symport, encoded by brnQ [WP_003144778_1] or brnQ [WP_004264396_1].
- H+ [extracellular space] + Xanthine [extracellular space] => H+ [cytosol] + Xanthine [cytosol]. Xanthine transport in via proton symport, encoded by F4V11_RS02830 [WP_003144913_1] or F4V11_RS05505 [WP_004264435_1].
- ATP [cytosol] + H2O [cytosol] + Cu2+ [extracellular space] => ADP [cytosol] + Cu2+ [cytosol] + H+ [cytosol] + Phosphate [cytosol]. Copper transport via ABC system (EC 3.6.3.4), no gene assigned.
- ATP [cytosol] + Cu2+ [cytosol] + H2O [cytosol] => ADP [cytosol] + H+ [cytosol] + Phosphate [cytosol] + Cu2+ [extracellular space]. Copper export via ATPase (EC 3.6.3.4), encoded by F4V11_RS08540 [WP_003144159_1].
- Zinc [cytosol] + H+ [extracellular space] + Potassium [extracellular space] => H+ [cytosol] + Potassium [cytosol] + Zinc [extracellular space]. Zinc transport out via antiport, encoded by F4V11_RS02755 [WP_003145348_1].
- ATP [cytosol] + H2O [cytosol] + Zinc [extracellular space] => ADP [cytosol] + H+ [cytosol] + Phosphate [cytosol] + Zinc [cytosol]. Zinc transport via ABC system (EC 3.6.3.5), no gene assigned.

Subsystem: Transport